Pathway: beta-Lactam resistance - Bacillus sp. KICET-3
KEGG pathway bakc01501
Organism: Bacillus sp. KICET-3 (Prokaryotes > Bacteria > Bacilli > Bacillus)
Derived from the reference map by orthology, which does not show that the pathway is active here.
Only part of this genome's gene assignments is listed here.
Class: Human Diseases > Drug resistance: antimicrobial

The beta-lactam antibiotics are the most widely used group of antibiotics, which exert their effect by interfering with the structural crosslinking of peptidoglycans in bacterial cell walls. Over the past decades, a rapid increase in the number of beta-lactam-resistant clinical isolates is observed. Bacterial resistance to beta-lactam antibiotics can be achieved by any of the following strategies: producing inactivating enzymes called beta-lactamases, altering the beta-lactam targets of penicillin-binding proteins (PBPs), reducing transport of beta-lactams into the periplasmic space via changes in porins, and using the mechanisms for exclusion of beta-lactams by way of efflux pumps. Resistance may result from intrinsic properties of organisms, through gene mutations, and through plasmid- and transposon-specified genes.

Interactions and regulation (reference wiring, genes placed by orthology)
beta-Lactam antibiotics indirectly activates R5H20_06760 [oppF].

Genes
R5H20_06760: ATP-binding cassette domain-containing protein [K10823]
